One subsystem of NT5075 (franciscozorrilla/melanie_screen_GEMs), a genome-scale metabolic model of an organism or community that the file does not name: 198 reactions and 10 genes (part 2 of 2).
The model file names no subsystems; reactions are grouped by the subsystem or pathway that their identifiers have in BiGG, VMH, KEGG or MetaCyc, so a group may be only a fragment of its pathway.

101. Glycerophosphodiester phosphodiesterase (Glycerophosphoethanolamine), EC 3.1.4.46
   Sn-Glycero-3-phosphoethanolamine + H2O -> Ethanolamine + Glycerol 3-phosphate + H+  (cytosol)
   Genes: NC_012778_1_1198

102. Lysophospholipase L2 (2-acylglycerophosphoethanolamine, n-C14:1)
   2-Acyl-sn-glycero-3-phosphoethanolamine (n-C14:1) + H2O -> Sn-Glycero-3-phosphoethanolamine + H+ + Tetradecenoate (n-C14:1)  (cytosol)

103. Lysophospholipase L2 (2-acylglycerophosphoethanolamine, n-C16:1)
   2-Acyl-sn-glycero-3-phosphoethanolamine (n-C16:1) + H2O -> Sn-Glycero-3-phosphoethanolamine + H+ + Hexadecenoate (n-C16:1)  (cytosol)

104. Lysophospholipase L2 (2-acylglycerophosphoethanolamine, n-C18:0), EC 3.1.1.5
   2-Acyl-sn-glycero-3-phosphoethanolamine (n-C18:0) + H2O -> Sn-Glycero-3-phosphoethanolamine + H+ + Octadecanoate (n-C18:0)  (cytosol)

105. Lysophospholipase L2 (2-acylglycerophosphoethanolamine, n-C18:1)
   2-Acyl-sn-glycero-3-phosphoethanolamine (n-C18:1) + H2O -> Sn-Glycero-3-phosphoethanolamine + H+ + Octadecenoate (n-C18:1)  (cytosol)

106. Lysophospholipase L2 (2-acylglycerophosphoglycerol, n-C12:0)
   2-Acyl-sn-glycero-3-phosphoglycerol (n-C12:0) + H2O -> Dodecanoate (n-C12:0) + Glycerophosphoglycerol + H+  (cytosol)

107. Glycerophosphodiester phosphodiesterase (Glycerophosphoglycerol), EC 3.1.4.46
   Glycerophosphoglycerol + H2O -> Glycerol + Glycerol 3-phosphate + H+  (cytosol)
   Genes: NC_012778_1_1198

108. Lysophospholipase L2 (2-acylglycerophosphoglycerol, n-C14:0)
   2-Acyl-sn-glycero-3-phosphoglycerol (n-C14:0) + H2O -> Glycerophosphoglycerol + H+ + Tetradecanoate (n-C14:0)  (cytosol)

109. Lysophospholipase L2 (2-acylglycerophosphoglycerol, n-C14:1)
   2-Acyl-sn-glycero-3-phosphoglycerol (n-C14:1) + H2O -> Glycerophosphoglycerol + H+ + Tetradecenoate (n-C14:1)  (cytosol)

110. Lysophospholipase L2 (2-acylglycerophosphoglycerol, n-C16:0)
   2-Acyl-sn-glycero-3-phosphoglycerol (n-C16:0) + H2O -> Glycerophosphoglycerol + H+ + Hexadecanoate (n-C16:0)  (cytosol)

111. Lysophospholipase L2 (2-acylglycerophosphoglycerol, n-C16:1)
   2-Acyl-sn-glycero-3-phosphoglycerol (n-C16:1) + H2O -> Glycerophosphoglycerol + H+ + Hexadecenoate (n-C16:1)  (cytosol)

112. Lysophospholipase L2 (2-acylglycerophosphoglycerol, n-C18:0)
   2-Acyl-sn-glycero-3-phosphoglycerol (n-C18:0) + H2O -> Glycerophosphoglycerol + H+ + Octadecanoate (n-C18:0)  (cytosol)

113. Lysophospholipase L2 (2-acylglycerophosphoglycerol, n-C18:1)
   2-Acyl-sn-glycero-3-phosphoglycerol (n-C18:1) + H2O -> Glycerophosphoglycerol + H+ + Octadecenoate (n-C18:1)  (cytosol)

114. Phosphatidylglycerol phosphate phosphatase (periplasm, n-C14:0), EC 3.1.3.27
   H2O + Phosphatidylglycerophosphate (didodecanoyl, n-C12:0) -> Phosphatidylglycerol (didodecanoyl, n-C12:0) + Phosphate  (periplasm)

115. Cardiolipin synthase (periplasmic, n-C12:0)
   2 Phosphatidylglycerol (didodecanoyl, n-C12:0) <-> Cardiolipin (tetradodecanoyl, n-C12:0) + Glycerol  (periplasm)
   Genes: NC_012780_1_602

116. Cardiolipin hydrolase (periplasm, n-C12:0)
   Cardiolipin (tetradodecanoyl, n-C12:0) + H2O -> H+ + 1,2-didodecanoyl-sn-glycerol 3-phosphate + Phosphatidylglycerol (didodecanoyl, n-C12:0)  (periplasm)

117. Phosphatidate phosphatase (periplasmic, n-C12:0)
   H2O + 1,2-didodecanoyl-sn-glycerol 3-phosphate -> 1,2-Diacyl-sn-glycerol (didodecanoyl, n-C12:0) + Phosphate  (periplasm)

118. Phospholipase A1 (phosphatidate, n-C12:0) (periplasm), EC 3.1.1.32
   H2O + 1,2-didodecanoyl-sn-glycerol 3-phosphate -> 2-dodecanoyl-sn-glycerol 3-phosphate + Dodecanoate (n-C12:0)  (periplasm)

119. Phospholipase A2 (phosphatidate, n-C12:0) (periplasm), EC 3.1.1.4
   H2O + 1,2-didodecanoyl-sn-glycerol 3-phosphate -> 1-dodecanoyl-sn-glycerol 3-phosphate + Dodecanoate (n-C12:0) + H+  (periplasm)

120. Lysophospholipase L1 (2-acylglycerophosphotidate, n-C12:0) (periplasm), EC 3.1.1.5
   1-dodecanoyl-sn-glycerol 3-phosphate + H2O -> Dodecanoate (n-C12:0) + Glycerol 3-phosphate + H+  (periplasm)

121. Phospholipase A1 (phosphatidylglycerol, n-C12:0) (periplasm)
   H2O + Phosphatidylglycerol (didodecanoyl, n-C12:0) -> 2-Acyl-sn-glycero-3-phosphoglycerol (n-C12:0) + Dodecanoate (n-C12:0) + H+  (periplasm)

122. Phospholipase A2 (phosphatidylglycerol, n-C12:0) (periplasm)
   H2O + Phosphatidylglycerol (didodecanoyl, n-C12:0) -> 1-Acyl-sn-glycero-3-phosphoglycerol (n-C12:0) + Dodecanoate (n-C12:0) + H+  (periplasm)

123. Lysophospholipase L1 (2-acylglycerophosphoglycerol, n-C12:0) (periplasm)
   1-Acyl-sn-glycero-3-phosphoglycerol (n-C12:0) + H2O -> Dodecanoate (n-C12:0) + Glycerophosphoglycerol + H+  (periplasm)

124. Glycerophosphodiester phosphodiesterase (Glycerophosphoglycerol), EC 3.1.4.46
   Glycerophosphoglycerol + H2O -> Glycerol + Glycerol 3-phosphate + H+  (periplasm)

125. Cardiolipin synthase (periplasmic, n-C14:0)
   2 Phosphatidylglycerol (ditetradecanoyl, n-C14:0) <-> Cardiolipin (tetratetradecanoyl, n-C14:0) + Glycerol  (periplasm)
   Genes: NC_012780_1_602

126. Cardiolipin hydrolase (periplasm, n-C14:0)
   Cardiolipin (tetratetradecanoyl, n-C14:0) + H2O -> H+ + 1,2-ditetradecanoyl-sn-glycerol 3-phosphate + Phosphatidylglycerol (ditetradecanoyl, n-C14:0)  (periplasm)

127. Phosphatidate phosphatase (periplasmic, n-C14:0)
   H2O + 1,2-ditetradecanoyl-sn-glycerol 3-phosphate -> 1,2-Diacyl-sn-glycerol (ditetradecanoyl, n-C14:0) + Phosphate  (periplasm)

128. Phospholipase A1 (phosphatidate, n-C14:0) (periplasm), EC 3.1.1.32
   H2O + 1,2-ditetradecanoyl-sn-glycerol 3-phosphate -> 2-tetradecanoyl-sn-glycerol 3-phosphate + Tetradecanoate (n-C14:0)  (periplasm)

129. Phospholipase A2 (phosphatidate, n-C14:0) (periplasm), EC 3.1.1.4
   H2O + 1,2-ditetradecanoyl-sn-glycerol 3-phosphate -> 1-tetradecanoyl-sn-glycerol 3-phosphate + H+ + Tetradecanoate (n-C14:0)  (periplasm)

130. Lysophospholipase L1 (2-acylglycerophosphotidate, n-C14:0) (periplasm), EC 3.1.1.5
   1-tetradecanoyl-sn-glycerol 3-phosphate + H2O -> Glycerol 3-phosphate + H+ + Tetradecanoate (n-C14:0)  (periplasm)

131. Phospholipase A1 (phosphatidylglycerol, n-C14:0) (periplasm)
   H2O + Phosphatidylglycerol (ditetradecanoyl, n-C14:0) -> 2-Acyl-sn-glycero-3-phosphoglycerol (n-C14:0) + H+ + Tetradecanoate (n-C14:0)  (periplasm)

132. Phospholipase A2 (phosphatidylglycerol, n-C14:0) (periplasm)
   H2O + Phosphatidylglycerol (ditetradecanoyl, n-C14:0) -> 1-Acyl-sn-glycero-3-phosphoglycerol (n-C14:0) + H+ + Tetradecanoate (n-C14:0)  (periplasm)

133. Lysophospholipase L1 (2-acylglycerophosphoglycerol, n-C14:0) (periplasm)
   1-Acyl-sn-glycero-3-phosphoglycerol (n-C14:0) + H2O -> Glycerophosphoglycerol + H+ + Tetradecanoate (n-C14:0)  (periplasm)

134. Cardiolipin synthase (periplasmic, n-C14:1)
   2 Phosphatidylglycerol (ditetradec-7-enoyl, n-C14:1) <-> Cardiolipin (tetratetradec-7-enoyl, n-C14:1) + Glycerol  (periplasm)
   Genes: NC_012780_1_602

135. Cardiolipin hydrolase (periplasm, n-C14:1)
   Cardiolipin (tetratetradec-7-enoyl, n-C14:1) + H2O -> H+ + 1,2-ditetradec-7-enoyl-sn-glycerol 3-phosphate + Phosphatidylglycerol (ditetradec-7-enoyl, n-C14:1)  (periplasm)

136. Phosphatidate phosphatase (periplasmic, n-C14:1)
   H2O + 1,2-ditetradec-7-enoyl-sn-glycerol 3-phosphate -> 1,2-Diacyl-sn-glycerol (ditetradec-7-enoyl, n-C14:1) + Phosphate  (periplasm)

137. Phospholipase A1 (phosphatidate, n-C14:1) (periplasm), EC 3.1.1.32
   H2O + 1,2-ditetradec-7-enoyl-sn-glycerol 3-phosphate -> 2-tetradec-7-enoyl-sn-glycerol 3-phosphate + Tetradecenoate (n-C14:1)  (periplasm)

138. Phospholipase A2 (phosphatidate, n-C14:1) (periplasm), EC 3.1.1.4
   H2O + 1,2-ditetradec-7-enoyl-sn-glycerol 3-phosphate -> 1-tetradec-7-enoyl-sn-glycerol 3-phosphate + H+ + Tetradecenoate (n-C14:1)  (periplasm)

139. Lysophospholipase L1 (2-acylglycerophosphotidate, n-C14:1) (periplasm), EC 3.1.1.5
   1-tetradec-7-enoyl-sn-glycerol 3-phosphate + H2O -> Glycerol 3-phosphate + H+ + Tetradecenoate (n-C14:1)  (periplasm)

140. Phospholipase A1 (phosphatidylglycerol, n-C14:1) (periplasm)
   H2O + Phosphatidylglycerol (ditetradec-7-enoyl, n-C14:1) -> 2-Acyl-sn-glycero-3-phosphoglycerol (n-C14:1) + H+ + Tetradecenoate (n-C14:1)  (periplasm)

141. Phospholipase A2 (phosphatidylglycerol, n-C14:1) (periplasm)
   H2O + Phosphatidylglycerol (ditetradec-7-enoyl, n-C14:1) -> 1-Acyl-sn-glycero-3-phosphoglycerol (n-C14:1) + H+ + Tetradecenoate (n-C14:1)  (periplasm)

142. Lysophospholipase L1 (2-acylglycerophosphoglycerol, n-C14:1) (periplasm)
   1-Acyl-sn-glycero-3-phosphoglycerol (n-C14:1) + H2O -> Glycerophosphoglycerol + H+ + Tetradecenoate (n-C14:1)  (periplasm)

143. Cardiolipin synthase (periplasmic, n-C16:0)
   2 Phosphatidylglycerol (dihexadecanoyl, n-C16:0) <-> Cardiolipin (tetrahexadecanoyl, n-C16:0) + Glycerol  (periplasm)
   Genes: NC_012780_1_602

144. Cardiolipin hydrolase (periplasm, n-C16:0)
   Cardiolipin (tetrahexadecanoyl, n-C16:0) + H2O -> H+ + 1,2-dihexadecanoyl-sn-glycerol 3-phosphate + Phosphatidylglycerol (dihexadecanoyl, n-C16:0)  (periplasm)

145. Phospholipase A1 (phosphatidate, n-C16:0) (periplasm), EC 3.1.1.32
   H2O + 1,2-dihexadecanoyl-sn-glycerol 3-phosphate -> 2-hexadecanoyl-sn-glycerol 3-phosphate + Hexadecanoate (n-C16:0)  (periplasm)

146. Phospholipase A2 (phosphatidate, n-C16:0) (periplasm), EC 3.1.1.4
   H2O + 1,2-dihexadecanoyl-sn-glycerol 3-phosphate -> 1-hexadecanoyl-sn-glycerol 3-phosphate + H+ + Hexadecanoate (n-C16:0)  (periplasm)

147. Lysophospholipase L1 (2-acylglycerophosphotidate, n-C16:0) (periplasm), EC 3.1.1.5
   1-hexadecanoyl-sn-glycerol 3-phosphate + H2O -> Glycerol 3-phosphate + H+ + Hexadecanoate (n-C16:0)  (periplasm)

148. Phospholipase A1 (phosphatidylglycerol, n-C16:0) (periplasm)
   H2O + Phosphatidylglycerol (dihexadecanoyl, n-C16:0) -> 2-Acyl-sn-glycero-3-phosphoglycerol (n-C16:0) + H+ + Hexadecanoate (n-C16:0)  (periplasm)

149. Phospholipase A2 (phosphatidylglycerol, n-C16:0) (periplasm)
   H2O + Phosphatidylglycerol (dihexadecanoyl, n-C16:0) -> 1-Acyl-sn-glycero-3-phosphoglycerol (n-C16:0) + H+ + Hexadecanoate (n-C16:0)  (periplasm)

150. Lysophospholipase L1 (2-acylglycerophosphoglycerol, n-C16:0) (periplasm)
   1-Acyl-sn-glycero-3-phosphoglycerol (n-C16:0) + H2O -> Glycerophosphoglycerol + H+ + Hexadecanoate (n-C16:0)  (periplasm)

151. Cardiolipin synthase (periplasmic, n-C16:1)
   2 Phosphatidylglycerol (dihexadec-9-enoyl, n-C16:1) <-> Cardiolipin (tetrahexadec-9-enoyl, n-C16:1) + Glycerol  (periplasm)
   Genes: NC_012780_1_602

152. Cardiolipin hydrolase (periplasm, n-C16:1)
   Cardiolipin (tetrahexadec-9-enoyl, n-C16:1) + H2O -> H+ + 1,2-dihexadec-9-enoyl-sn-glycerol 3-phosphate + Phosphatidylglycerol (dihexadec-9-enoyl, n-C16:1)  (periplasm)

153. Phosphatidate phosphatase (periplasmic, n-C16:1)
   H2O + 1,2-dihexadec-9-enoyl-sn-glycerol 3-phosphate -> 1,2-Diacyl-sn-glycerol (dihexadec-9-enoyl, n-C16:1) + Phosphate  (periplasm)

154. Phospholipase A1 (phosphatidate, n-C16:1) (periplasm)
   H2O + 1,2-dihexadec-9-enoyl-sn-glycerol 3-phosphate -> 2-hexadec-9-enoyl-sn-glycerol 3-phosphate + Hexadecenoate (n-C16:1)  (periplasm)

155. Phospholipase A2 (phosphatidate, n-C16:1) (periplasm)
   H2O + 1,2-dihexadec-9-enoyl-sn-glycerol 3-phosphate -> 1-hexadec-9-enoyl-sn-glycerol 3-phosphate + H+ + Hexadecenoate (n-C16:1)  (periplasm)

156. Lysophospholipase L1 (2-acylglycerophosphotidate, n-C16:1) (periplasm)
   1-hexadec-9-enoyl-sn-glycerol 3-phosphate + H2O -> Glycerol 3-phosphate + H+ + Hexadecenoate (n-C16:1)  (periplasm)

157. Phospholipase A1 (phosphatidylglycerol, n-C16:1) (periplasm)
   H2O + Phosphatidylglycerol (dihexadec-9-enoyl, n-C16:1) -> 2-Acyl-sn-glycero-3-phosphoglycerol (n-C16:1) + H+ + Hexadecenoate (n-C16:1)  (periplasm)

158. Phospholipase A2 (phosphatidylglycerol, n-C16:1) (periplasm)
   H2O + Phosphatidylglycerol (dihexadec-9-enoyl, n-C16:1) -> 1-Acyl-sn-glycero-3-phosphoglycerol (n-C16:1) + H+ + Hexadecenoate (n-C16:1)  (periplasm)

159. Lysophospholipase L1 (2-acylglycerophosphoglycerol, n-C16:1) (periplasm)
   1-Acyl-sn-glycero-3-phosphoglycerol (n-C16:1) + H2O -> Glycerophosphoglycerol + H+ + Hexadecenoate (n-C16:1)  (periplasm)

160. Cardiolipin synthase (periplasmic, n-C18:0)
   2 Phosphatidylglycerol (dioctadecanoyl, n-C18:0) <-> Cardiolipin (tetraoctadecanoyl, n-C18:0) + Glycerol  (periplasm)
   Genes: NC_012780_1_602

161. Cardiolipin hydrolase (periplasm, n-C18:0)
   Cardiolipin (tetraoctadecanoyl, n-C18:0) + H2O -> H+ + 1,2-dioctadecanoyl-sn-glycerol 3-phosphate + Phosphatidylglycerol (dioctadecanoyl, n-C18:0)  (periplasm)

162. Phosphatidate phosphatase (periplasmic, n-C18:0)
   H2O + 1,2-dioctadecanoyl-sn-glycerol 3-phosphate -> 1,2-Diacyl-sn-glycerol (dioctadecanoyl, n-C18:0) + Phosphate  (periplasm)

163. Phospholipase A1 (phosphatidate, n-C18:0) (periplasm), EC 3.1.1.32
   H2O + 1,2-dioctadecanoyl-sn-glycerol 3-phosphate -> 2-octadecanoyl-sn-glycerol 3-phosphate + Octadecanoate (n-C18:0)  (periplasm)

164. Phospholipase A2 (phosphatidate, n-C18:0) (periplasm), EC 3.1.1.4
   H2O + 1,2-dioctadecanoyl-sn-glycerol 3-phosphate -> 1-octadecanoyl-sn-glycerol 3-phosphate + H+ + Octadecanoate (n-C18:0)  (periplasm)

165. Lysophospholipase L1 (2-acylglycerophosphotidate, n-C18:0) (periplasm), EC 3.1.1.5
   1-octadecanoyl-sn-glycerol 3-phosphate + H2O -> Glycerol 3-phosphate + H+ + Octadecanoate (n-C18:0)  (periplasm)

166. Phospholipase A1 (phosphatidylglycerol, n-C18:0) (periplasm)
   H2O + Phosphatidylglycerol (dioctadecanoyl, n-C18:0) -> 2-Acyl-sn-glycero-3-phosphoglycerol (n-C18:0) + H+ + Octadecanoate (n-C18:0)  (periplasm)

167. Phospholipase A2 (phosphatidylglycerol, n-C18:0) (periplasm)
   H2O + Phosphatidylglycerol (dioctadecanoyl, n-C18:0) -> 1-Acyl-sn-glycero-3-phosphoglycerol (n-C18:0) + H+ + Octadecanoate (n-C18:0)  (periplasm)

168. Lysophospholipase L1 (2-acylglycerophosphoglycerol, n-C18:0) (periplasm)
   1-Acyl-sn-glycero-3-phosphoglycerol (n-C18:0) + H2O -> Glycerophosphoglycerol + H+ + Octadecanoate (n-C18:0)  (periplasm)

169. Cardiolipin synthase (periplasmic, n-C18:1)
   2 Phosphatidylglycerol (dioctadec-11-enoyl, n-C18:1) <-> Cardiolipin (tetraoctadec-11-enoyl, n-C18:1) + Glycerol  (periplasm)
   Genes: NC_012780_1_602

170. Cardiolipin hydrolase (periplasm, n-C18:1)
   Cardiolipin (tetraoctadec-11-enoyl, n-C18:1) + H2O -> H+ + 1,2-dioctadec-11-enoyl-sn-glycerol 3-phosphate + Phosphatidylglycerol (dioctadec-11-enoyl, n-C18:1)  (periplasm)

171. Phosphatidate phosphatase (periplasmic, n-C18:1)
   H2O + 1,2-dioctadec-11-enoyl-sn-glycerol 3-phosphate -> 1,2-Diacyl-sn-glycerol (dioctadec-11-enoyl, n-C18:1) + Phosphate  (periplasm)

172. Phospholipase A1 (phosphatidate, n-C18:1) (periplasm)
   H2O + 1,2-dioctadec-11-enoyl-sn-glycerol 3-phosphate -> 2-octadec-11-enoyl-sn-glycerol 3-phosphate + Octadecenoate (n-C18:1)  (periplasm)

173. Phospholipase A2 (phosphatidate, n-C18:1) (periplasm)
   H2O + 1,2-dioctadec-11-enoyl-sn-glycerol 3-phosphate -> 1-octadec-11-enoyl-sn-glycerol 3-phosphate + H+ + Octadecenoate (n-C18:1)  (periplasm)

174. Lysophospholipase L1 (2-acylglycerophosphotidate, n-C18:1) (periplasm)
   1-octadec-11-enoyl-sn-glycerol 3-phosphate + H2O -> Glycerol 3-phosphate + H+ + Octadecenoate (n-C18:1)  (periplasm)

175. Phospholipase A1 (phosphatidylglycerol, n-C18:1) (periplasm)
   H2O + Phosphatidylglycerol (dioctadec-11-enoyl, n-C18:1) -> 2-Acyl-sn-glycero-3-phosphoglycerol (n-C18:1) + H+ + Octadecenoate (n-C18:1)  (periplasm)

176. Phospholipase A2 (phosphatidylglycerol, n-C18:1) (periplasm)
   H2O + Phosphatidylglycerol (dioctadec-11-enoyl, n-C18:1) -> 1-Acyl-sn-glycero-3-phosphoglycerol (n-C18:1) + H+ + Octadecenoate (n-C18:1)  (periplasm)

177. Lysophospholipase L1 (2-acylglycerophosphoglycerol, n-C18:1) (periplasm)
   1-Acyl-sn-glycero-3-phosphoglycerol (n-C18:1) + H2O -> Glycerophosphoglycerol + H+ + Octadecenoate (n-C18:1)  (periplasm)

178. Phosphatidylglycerol phosphate phosphatase (periplasm, n-C14:0)
   H2O + Phosphatidylglycerophosphate (ditetradecanoyl, n-C14:0) -> Phosphatidylglycerol (ditetradecanoyl, n-C14:0) + Phosphate  (periplasm)

179. Phosphatidylglycerol phosphate phosphatase (periplasm, n-C14:1)
   H2O + Phosphatidylglycerophosphate (ditetradec-7-enoyl, n-C14:1) -> Phosphatidylglycerol (ditetradec-7-enoyl, n-C14:1) + Phosphate  (periplasm)

180. Phosphatidylglycerol phosphate phosphatase (periplasm, n-C16:0), EC 3.1.3.27
   H2O + Phosphatidylglycerophosphate (dihexadecanoyl, n-C16:0) -> Phosphatidylglycerol (dihexadecanoyl, n-C16:0) + Phosphate  (periplasm)

181. Phosphatidylglycerol phosphate phosphatase (periplasm, n-C16:1), EC 3.1.3.27
   H2O + Phosphatidylglycerophosphate (dihexadec-9-enoyl, n-C16:1) -> Phosphatidylglycerol (dihexadec-9-enoyl, n-C16:1) + Phosphate  (periplasm)

182. Phosphatidylglycerol phosphate phosphatase (periplasm, n-C18:0), EC 3.1.3.27
   H2O + Phosphatidylglycerophosphate (dioctadecanoyl, n-C18:0) -> Phosphatidylglycerol (dioctadecanoyl, n-C18:0) + Phosphate  (periplasm)

183. Phosphatidylglycerol phosphate phosphatase (periplasm, n-C18:1), EC 3.1.3.27
   H2O + Phosphatidylglycerophosphate (dioctadec-11-enoyl, n-C18:1) -> Phosphatidylglycerol (dioctadec-11-enoyl, n-C18:1) + Phosphate  (periplasm)

184. Phospholipase A1 (phosphatidylethanolamine, n-C12:0) (periplasm)
   H2O + Phosphatidylethanolamine (didodecanoyl, n-C12:0) -> 2-Acyl-sn-glycero-3-phosphoethanolamine (n-C12:0) + Dodecanoate (n-C12:0) + H+  (periplasm)

185. Phospholipase A1 (phosphatidylethanolamine, n-C14:0) (periplasm)
   H2O + Phosphatidylethanolamine (ditetradecanoyl, n-C14:0) -> 2-Acyl-sn-glycero-3-phosphoethanolamine (n-C14:0) + H+ + Tetradecanoate (n-C14:0)  (periplasm)

186. Phospholipase A1 (phosphatidylethanolamine, n-C14:1) (periplasm)
   H2O + Phosphatidylethanolamine (ditetradec-7-enoyl, n-C14:1) -> 2-Acyl-sn-glycero-3-phosphoethanolamine (n-C14:1) + H+ + Tetradecenoate (n-C14:1)  (periplasm)

187. Phospholipase A1 (phosphatidylethanolamine, n-C16:0) (periplasm), EC 3.1.1.32
   H2O + Phosphatidylethanolamine (dihexadecanoyl, n-C16:0) -> 2-Acyl-sn-glycero-3-phosphoethanolamine (n-C16:0) + H+ + Hexadecanoate (n-C16:0)  (periplasm)

188. Phospholipase A1 (phosphatidylethanolamine, n-C16:1) (periplasm)
   H2O + Phosphatidylethanolamine (dihexadec-9enoyl, n-C16:1) -> 2-Acyl-sn-glycero-3-phosphoethanolamine (n-C16:1) + H+ + Hexadecenoate (n-C16:1)  (periplasm)

189. Phospholipase A1 (phosphatidylethanolamine, n-C18:0) (periplasm), EC 3.1.1.32
   H2O + Phosphatidylethanolamine (dioctadecanoyl, n-C18:0) -> 2-Acyl-sn-glycero-3-phosphoethanolamine (n-C18:0) + H+ + Octadecanoate (n-C18:0)  (periplasm)

190. Phospholipase A1 (phosphatidylethanolamine, n-C18:1) (periplasm)
   H2O + Phosphatidylethanolamine (dioctadec-11-enoyl, n-C18:1) -> 2-Acyl-sn-glycero-3-phosphoethanolamine (n-C18:1) + H+ + Octadecenoate (n-C18:1)  (periplasm)

191. Phospholipase A2 (phosphatidylethanolamine, n-C12:0) (periplasm)
   H2O + Phosphatidylethanolamine (didodecanoyl, n-C12:0) -> 1-Acyl-sn-glycero-3-phosphoethanolamine (n-C12:0) + Dodecanoate (n-C12:0) + H+  (periplasm)

192. Lysophospholipase L1 (2-acylglycerophosphoethanolamine, n-C12:0) (periplasm)
   1-Acyl-sn-glycero-3-phosphoethanolamine (n-C12:0) + H2O -> Dodecanoate (n-C12:0) + Sn-Glycero-3-phosphoethanolamine + H+  (periplasm)

193. Phospholipase A2 (phosphatidylethanolamine, n-C14:0) (periplasm)
   H2O + Phosphatidylethanolamine (ditetradecanoyl, n-C14:0) -> 1-Acyl-sn-glycero-3-phosphoethanolamine (n-C14:0) + H+ + Tetradecanoate (n-C14:0)  (periplasm)

194. Lysophospholipase L1 (2-acylglycerophosphoethanolamine, n-C14:0) (periplasm)
   1-Acyl-sn-glycero-3-phosphoethanolamine (n-C14:0) + H2O -> Sn-Glycero-3-phosphoethanolamine + H+ + Tetradecanoate (n-C14:0)  (periplasm)

195. Phospholipase A2 (phosphatidylethanolamine, n-C16:0) (periplasm)
   H2O + Phosphatidylethanolamine (dihexadecanoyl, n-C16:0) -> 1-Acyl-sn-glycero-3-phosphoethanolamine (n-C16:0) + H+ + Hexadecanoate (n-C16:0)  (periplasm)

196. Lysophospholipase L1 (2-acylglycerophosphoethanolamine, n-C16:0) (periplasm)
   1-Acyl-sn-glycero-3-phosphoethanolamine (n-C16:0) + H2O -> Sn-Glycero-3-phosphoethanolamine + H+ + Hexadecanoate (n-C16:0)  (periplasm)

197. Phospholipase A2 (phosphatidylethanolamine, n-C18:0) (periplasm)
   H2O + Phosphatidylethanolamine (dioctadecanoyl, n-C18:0) -> 1-Acyl-sn-glycero-3-phosphoethanolamine (n-C18:0) + H+ + Octadecanoate (n-C18:0)  (periplasm)

198. Lysophospholipase L1 (2-acylglycerophosphoethanolamine, n-C18:0) (periplasm)
   1-Acyl-sn-glycero-3-phosphoethanolamine (n-C18:0) + H2O -> Sn-Glycero-3-phosphoethanolamine + H+ + Octadecanoate (n-C18:0)  (periplasm)

Subsystem: Glycerophospholipid metabolism